A KEGG organism pathway
Organism: Neisseria gonorrhoeae FA 1090 (Prokaryotes > Bacteria > Betaproteobacteria > Neisseria)
Genes are placed on KEGG's reference pathway by orthology. The organism may not use every step.

Reaction sequence 1
1) Pyruvate => (S)-2-Acetolactate. (S)-2-Acetolactate + CO2 <=> 2 Pyruvate (R00226, EC 2.2.1.6). Catalysed by acetolactate synthase I/II/III large subunit: NGO_1236; acetolactate synthase I/III small subunit: NGO_1235.
2) (S)-2-Acetolactate <=> 3-Hydroxy-3-methyl-2-oxobutanoic acid (R05071, EC 1.1.1.86). Catalysed by ketol-acid reductoisomerase: NGO_1233.
3) 3-Hydroxy-3-methyl-2-oxobutanoic acid => (R)-2,3-Dihydroxy-3-methylbutanoate. (R)-2,3-Dihydroxy-3-methylbutanoate + NADP+ <=> 3-Hydroxy-3-methyl-2-oxobutanoic acid + NADPH + H+ (R04440, EC 1.1.1.86). Catalysed by ketol-acid reductoisomerase: NGO_1233.
Alternative to steps 2-3: (S)-2-Acetolactate => (R)-2,3-Dihydroxy-3-methylbutanoate. (R)-2,3-Dihydroxy-3-methylbutanoate + NADP+ <=> (S)-2-Acetolactate + NADPH + H+ (R04439, EC 1.1.1.86). Catalysed by ketol-acid reductoisomerase: NGO_1233.
4) (R)-2,3-Dihydroxy-3-methylbutanoate => 3-Methyl-2-oxobutanoic acid. (R)-2,3-Dihydroxy-3-methylbutanoate <=> 3-Methyl-2-oxobutanoic acid + H2O (R04441, EC 4.2.1.9). Catalysed by dihydroxy-acid dehydratase: NGO_0809.
5) 3-Methyl-2-oxobutanoic acid <=> L-Valine. L-Valine + 2-Oxoglutarate <=> 3-Methyl-2-oxobutanoic acid + L-Glutamate (R01214, EC 2.6.1.42). Catalysed by branched-chain amino acid aminotransferase: NGO_1665.
6) New starting compound: 2-Oxobutanoate => (S)-2-Aceto-2-hydroxybutanoate. Pyruvate + 2-Oxobutanoate <=> (S)-2-Aceto-2-hydroxybutanoate + CO2 (R08648, EC 2.2.1.6). Catalysed by acetolactate synthase I/II/III large subunit: NGO_1236; acetolactate synthase I/III small subunit: NGO_1235.
7) (S)-2-Aceto-2-hydroxybutanoate <=> (R)-3-Hydroxy-3-methyl-2-oxopentanoate (R05069, EC 1.1.1.86). Catalysed by ketol-acid reductoisomerase: NGO_1233.
8) (R)-3-Hydroxy-3-methyl-2-oxopentanoate => (R)-2,3-Dihydroxy-3-methylpentanoate. (R)-2,3-Dihydroxy-3-methylpentanoate + NADP+ <=> (R)-3-Hydroxy-3-methyl-2-oxopentanoate + NADPH + H+ (R05068, EC 1.1.1.86). Catalysed by ketol-acid reductoisomerase: NGO_1233.
9) (R)-2,3-Dihydroxy-3-methylpentanoate => (S)-3-Methyl-2-oxopentanoic acid. (R)-2,3-Dihydroxy-3-methylpentanoate <=> (S)-3-Methyl-2-oxopentanoic acid + H2O (R05070, EC 4.2.1.9). Catalysed by dihydroxy-acid dehydratase: NGO_0809.
10) (S)-3-Methyl-2-oxopentanoic acid <=> L-Isoleucine. L-Isoleucine + 2-Oxoglutarate <=> (S)-3-Methyl-2-oxopentanoic acid + L-Glutamate (R02199, EC 2.6.1.42). Catalysed by branched-chain amino acid aminotransferase: NGO_1665.

Reaction sequence 2
1) Oxaloacetate + Acetyl-CoA => Citrate. Citrate + CoA <=> Acetyl-CoA + H2O + Oxaloacetate (R00351, EC 2.3.3.1, 2.3.3.5). Catalysed by citrate synthase: gltA (NGO_0918); 2-methylcitrate synthase: NGO_1525.
2) Citrate => Isocitrate. Citrate <=> cis-Aconitate + H2O (R01325, EC 4.2.1.3). Catalysed by aconitate hydratase 2 / 2-methylisocitrate dehydratase: NGO_1231. Then: Isocitrate <=> cis-Aconitate + H2O (R01900, EC 4.2.1.3). Catalysed by aconitate hydratase 2 / 2-methylisocitrate dehydratase: NGO_1231. Alternatively: Citrate <=> Isocitrate (R01324, EC 4.2.1.3). Catalysed by aconitate hydratase 2 / 2-methylisocitrate dehydratase: NGO_1231.
3) Isocitrate => 2-Oxoglutarate. Isocitrate + NADP+ <=> Oxalosuccinate + NADPH + H+ (R01899, EC 1.1.1.42). Catalysed by isocitrate dehydrogenase: NGO_1082. Then: Oxalosuccinate <=> 2-Oxoglutarate + CO2 (R00268, EC 1.1.1.42). Catalysed by isocitrate dehydrogenase: NGO_1082. Alternatively: Isocitrate + NADP+ <=> 2-Oxoglutarate + CO2 + NADPH + H+ (R00267, EC 1.1.1.42). Catalysed by isocitrate dehydrogenase: NGO_1082.

Reaction sequence 3
1) L-Glutamate => N-Acetyl-L-glutamate. Acetyl-CoA + L-Glutamate <=> CoA + N-Acetyl-L-glutamate (R00259, EC 2.3.1.1). Catalysed by glutamate N-acetyltransferase / amino-acid N-acetyltransferase: argJ (NGO_1194); amino-acid N-acetyltransferase: NGO_0027.
2) N-Acetyl-L-glutamate => N-Acetyl-L-glutamate 5-phosphate. ATP + N-Acetyl-L-glutamate <=> ADP + N-Acetyl-L-glutamate 5-phosphate (R02649, EC 2.7.2.8). Catalysed by acetylglutamate kinase: NGO_0844.
3) N-Acetyl-L-glutamate 5-phosphate => N-Acetyl-L-glutamate 5-semialdehyde. N-Acetyl-L-glutamate 5-semialdehyde + Orthophosphate + NADP+ <=> N-Acetyl-L-glutamate 5-phosphate + NADPH + H+ (R03443, EC 1.2.1.38). Catalysed by N-acetyl-gamma-glutamyl-phosphate reductase: NGO_0118.
4) N-Acetyl-L-glutamate 5-semialdehyde => N-Acetylornithine. N-Acetylornithine + 2-Oxoglutarate <=> N-Acetyl-L-glutamate 5-semialdehyde + L-Glutamate (R02283, EC 2.6.1.11). Catalysed by acetylornithine/N-succinyldiaminopimelate aminotransferase: argD (NGO_0646).
5) N-Acetylornithine => L-Ornithine. N-Acetylornithine + L-Glutamate <=> L-Ornithine + N-Acetyl-L-glutamate (R02282, EC 2.3.1.35). Catalysed by glutamate N-acetyltransferase / amino-acid N-acetyltransferase: argJ.

Reaction sequence 4
1) 3-Methyl-2-oxobutanoic acid + Acetyl-CoA => alpha-Isopropylmalate. alpha-Isopropylmalate + CoA <=> Acetyl-CoA + 3-Methyl-2-oxobutanoic acid + H2O (R01213, EC 2.3.3.13). Catalysed by 2-isopropylmalate synthase: NGO_0848.
2) alpha-Isopropylmalate => (2R,3S)-3-Isopropylmalate. alpha-Isopropylmalate <=> 2-Isopropylmaleate + H2O (R03968, EC 4.2.1.33). Catalysed by 3-isopropylmalate/(R)-2-methylmalate dehydratase large subunit: NGO_0679; 3-isopropylmalate/(R)-2-methylmalate dehydratase small subunit: NGO_0677. Then: (2R,3S)-3-Isopropylmalate <=> 2-Isopropylmaleate + H2O (R04001, EC 4.2.1.33). Catalysed by 3-isopropylmalate/(R)-2-methylmalate dehydratase large subunit: NGO_0679; 3-isopropylmalate/(R)-2-methylmalate dehydratase small subunit: NGO_0677.
3) (2R,3S)-3-Isopropylmalate => 4-Methyl-2-oxopentanoate. (2R,3S)-3-Isopropylmalate + NAD+ <=> (2S)-2-Isopropyl-3-oxosuccinate + NADH + H+ (R04426, EC 1.1.1.85). Catalysed by 3-isopropylmalate dehydrogenase: NGO_0674. Then: 4-Methyl-2-oxopentanoate + CO2 <=> (2S)-2-Isopropyl-3-oxosuccinate (R01652). Non-enzymatic.

Reaction sequence 5 (genes listed for only part of it)
1) Pyruvate => (R)-2-Methylmalate. Reaction R07399. No gene is listed for this step.
2) (R)-2-Methylmalate => 2-Methylmaleate. (R)-2-Methylmalate <=> 2-Methylmaleate + H2O (R03896, EC 4.2.1.35). Catalysed by 3-isopropylmalate/(R)-2-methylmalate dehydratase large subunit: NGO_0679; 3-isopropylmalate/(R)-2-methylmalate dehydratase small subunit: NGO_0677.
3) 2-Methylmaleate => D-erythro-3-Methylmalate. 2-Methylmaleate + H2O <=> D-erythro-3-Methylmalate (R03898, EC 4.2.1.35). Catalysed by 3-isopropylmalate/(R)-2-methylmalate dehydratase large subunit: NGO_0679; 3-isopropylmalate/(R)-2-methylmalate dehydratase small subunit: NGO_0677.
4) D-erythro-3-Methylmalate => 2-Oxobutanoate. 2-Oxobutanoate + CO2 + NADH + H+ <=> D-erythro-3-Methylmalate + NAD+ (R00994, EC 1.1.1.85). Catalysed by 3-isopropylmalate dehydrogenase: NGO_0674.

Further reactions
L-Aspartate => 4-Phospho-L-aspartate. ATP + L-Aspartate <=> ADP + 4-Phospho-L-aspartate (R00480, EC 2.7.2.4). Catalysed by aspartate kinase: NGO_0956.
4-Phospho-L-aspartate => L-Aspartate 4-semialdehyde. L-Aspartate 4-semialdehyde + Orthophosphate + NADP+ <=> 4-Phospho-L-aspartate + NADPH + H+ (R02291, EC 1.2.1.11). Catalysed by aspartate-semialdehyde dehydrogenase: NGO_1997.
2-Oxoglutarate <=> L-Glutamate. L-Alanine + 2-Oxoglutarate <=> Pyruvate + L-Glutamate (R00258, EC 2.6.1.2). Catalysed by alanine-synthesizing transaminase: NGO_1047.
Links 2-Oxoglutarate + L-Phenylalanine and L-Glutamate + Phenylpyruvate. L-Phenylalanine + 2-Oxoglutarate <=> Phenylpyruvate + L-Glutamate (R00694, EC 2.6.1.1). Catalysed by aspartate aminotransferase: NGO_1452.
Links 2-Oxoglutarate + L-Tyrosine and L-Glutamate + 3-(4-Hydroxyphenyl)pyruvate. L-Tyrosine + 2-Oxoglutarate <=> 3-(4-Hydroxyphenyl)pyruvate + L-Glutamate (R00734, EC 2.6.1.1). Catalysed by aspartate aminotransferase: NGO_1452.
2-Oxoglutarate => Succinyl-CoA. 2-Oxoglutarate + CoA + NAD+ <=> Succinyl-CoA + CO2 + NADH + H+ (R08549, EC 1.2.1.105). Catalysed by 2-oxoglutarate dehydrogenase E1 component: sucA (NGO_0917); dihydrolipoyl dehydrogenase: NGO_0562, NGO_0915, NGO_0925; 2-oxoglutarate dehydrogenase E2 component (dihydrolipoamide succinyltransferase): NGO_0916.
2-Oxoadipate => Glutaryl-CoA. 2-Oxoadipate + CoA + NAD+ <=> Glutaryl-CoA + CO2 + NADH + H+ (R01933, EC 1.2.1.-). Catalysed by dihydrolipoyl dehydrogenase: NGO_0562, NGO_0915, NGO_0925; 2-oxoglutarate dehydrogenase E2 component (dihydrolipoamide succinyltransferase): NGO_0916.
Pyruvate => Acetyl-CoA. Pyruvate + CoA + NAD+ <=> Acetyl-CoA + CO2 + NADH + H+ (R00209, EC 1.2.1.104). Catalysed by pyruvate dehydrogenase E1 component: aceE (NGO_0565); dihydrolipoyl dehydrogenase: NGO_0562, NGO_0915, NGO_0925; pyruvate dehydrogenase E2 component (dihydrolipoyllysine-residue acetyltransferase): NGO_0564.
3-Methyl-2-oxobutanoic acid => 2-Methylpropanoyl-CoA. 3-Methyl-2-oxobutanoic acid + CoA + NAD+ <=> 2-Methylpropanoyl-CoA + CO2 + NADH + H+ (R01210, EC 1.2.1.25). Catalysed by dihydrolipoyl dehydrogenase: NGO_0562, NGO_0915, NGO_0925.
2-Oxobutanoate <=> (S)-2-Aminobutanoate. (S)-2-Aminobutanoate + 2-Oxoglutarate <=> 2-Oxobutanoate + L-Glutamate (R10991, EC 2.6.1.42). Catalysed by branched-chain amino acid aminotransferase: NGO_1665.
(S)-3-Methyl-2-oxopentanoic acid => (S)-2-Methylbutanoyl-CoA. (S)-3-Methyl-2-oxopentanoic acid + CoA + NAD+ <=> (S)-2-Methylbutanoyl-CoA + CO2 + NADH + H+ (R03171, EC 1.2.1.25). Catalysed by dihydrolipoyl dehydrogenase: NGO_0562, NGO_0915, NGO_0925.
Oxaloacetate <=> L-Aspartate. L-Aspartate + 2-Oxoglutarate <=> Oxaloacetate + L-Glutamate (R00355, EC 2.6.1.1). Catalysed by aspartate aminotransferase: NGO_1452.
alpha-Isopropylmalate => (2R,3S)-3-Isopropylmalate. (2R,3S)-3-Isopropylmalate <=> alpha-Isopropylmalate (R10170, EC 4.2.1.33). Catalysed by 3-isopropylmalate/(R)-2-methylmalate dehydratase large subunit: NGO_0679; 3-isopropylmalate/(R)-2-methylmalate dehydratase small subunit: NGO_0677.
(2R,3S)-3-Isopropylmalate => 4-Methyl-2-oxopentanoate. (2R,3S)-3-Isopropylmalate + NAD+ <=> 4-Methyl-2-oxopentanoate + CO2 + NADH + H+ (R10052, EC 1.1.1.85). Catalysed by 3-isopropylmalate dehydrogenase: NGO_0674.
4-Methyl-2-oxopentanoate <=> L-Leucine. L-Leucine + 2-Oxoglutarate <=> 4-Methyl-2-oxopentanoate + L-Glutamate (R01090, EC 2.6.1.42). Catalysed by branched-chain amino acid aminotransferase: NGO_1665.
4-Methyl-2-oxopentanoate => 3-Methylbutanoyl-CoA. 4-Methyl-2-oxopentanoate + CoA + NAD+ <=> 3-Methylbutanoyl-CoA + CO2 + NADH + H+ (R01651, EC 1.2.1.25). Catalysed by dihydrolipoyl dehydrogenase: NGO_0562, NGO_0915, NGO_0925.
2-(2'-Methylthio)ethylmalic acid <=> 3-(2'-Methylthio)ethylmalic acid (R08620, EC 4.2.1.170). Catalysed by 3-isopropylmalate/(R)-2-methylmalate dehydratase large subunit: NGO_0679.
Links 2-Oxo-5-methylthiopentanoic acid and Homomethionine. 2-Oxo-5-methylthiopentanoic acid + L-Amino acid <=> Homomethionine + 2-Oxo acid (R08622, EC 2.6.1.-). Catalysed by branched-chain amino acid aminotransferase: NGO_1665.
2-(3'-Methylthio)propylmalic acid <=> 3-(3'-Methylthio)propylmalic acid (R08624, EC 4.2.1.170). Catalysed by 3-isopropylmalate/(R)-2-methylmalate dehydratase large subunit: NGO_0679.
Links 2-Oxo-6-methylthiohexanoic acid and Dihomomethionine. 2-Oxo-6-methylthiohexanoic acid + L-Amino acid <=> Dihomomethionine + 2-Oxo acid (R08626, EC 2.6.1.-). Catalysed by branched-chain amino acid aminotransferase: NGO_1665.
2-(4'-Methylthio)butylmalic acid <=> 3-(4'-Methylthio)butylmalic acid (R08628, EC 4.2.1.170). Catalysed by 3-isopropylmalate/(R)-2-methylmalate dehydratase large subunit: NGO_0679.
2-(5'-Methylthio)pentylmalic acid <=> 3-(5'-Methylthio)pentylmalic acid (R08634, EC 4.2.1.170). Catalysed by 3-isopropylmalate/(R)-2-methylmalate dehydratase large subunit: NGO_0679.
2-(6'-Methylthio)hexylmalic acid <=> 3-(6'-Methylthio)hexylmalic acid (R08641, EC 4.2.1.170). Catalysed by 3-isopropylmalate/(R)-2-methylmalate dehydratase large subunit: NGO_0679.
2-(7'-Methylthio)heptylmalic acid <=> 3-(7'-Methylthio)heptylmalic acid (R08645, EC 4.2.1.170). Catalysed by 3-isopropylmalate/(R)-2-methylmalate dehydratase large subunit: NGO_0679.

Name of this pathway: 2-Oxocarboxylic acid metabolism - Neisseria gonorrhoeae FA 1090
KEGG pathway ngo01210
Class: Pathway map

2-Oxocarboxylic acids, also called 2-oxo acids and alpha-keto acids, are the most elementary set of metabolites that includes pyruvate (2-oxopropanoate), 2-oxobutanoate, oxaloacetate (2-oxosuccinate) and 2-oxoglutarate. This diagram illustrates the architecture of chain extension and modification reaction modules for 2-oxocarboxylic acids. The chain extension module RM001 is a tricarboxylic pathway where acetyl-CoA derived carbon is used to extend the chain length by one. The chain modification modules RM002 (including RM032) and RM033, together with a reductive amination step (RC00006 or RC00036), generate basic and branched-chain amino acids, respectively. The modification module RM030 is used in the biosynthesis of glucosinolates, a class of plant secondary metabolites, for conversion to oxime followed by addition of thio-glucose moiety. Furthermore, the chain extension from 2-oxoadipate to 2-oxosuberate is followed by coenzyme B biosynthesis in methonogenic archaea.

Modules complete in this genome
Valine/isoleucine biosynthesis, pyruvate => valine / 2-oxobutanoate => isoleucine (M00019)
Ornithine biosynthesis, glutamate => ornithine (M00028)
Citrate cycle, first carbon oxidation, oxaloacetate => 2-oxoglutarate (M00010)
Citrate cycle, second carbon oxidation, 2-oxoglutarate => oxaloacetate (M00011)
Leucine biosynthesis, 2-oxoisovalerate => 2-oxoisocaproate (M00432)
Pyruvate oxidation, pyruvate => acetyl-CoA (M00307)

Related pathways
Citrate cycle (TCA cycle); Arginine biosynthesis; Alanine, aspartate and glutamate metabolism; Glycine, serine and threonine metabolism; Cysteine and methionine metabolism; Valine, leucine and isoleucine biosynthesis; Lysine biosynthesis; Lysine degradation; Pyruvate metabolism; Propanoate metabolism; Methane metabolism
